Metabolic pathways - Parasphingorhabdus cellanae (part 1 of 7)
KEGG pathway parj01100
Organism: Parasphingorhabdus cellanae (Prokaryotes > Bacteria > Alphaproteobacteria > Parasphingorhabdus)
Derived from the reference map by orthology, which does not show that the pathway is active here.
Only part of this genome's gene assignments is listed here.
Class: Pathway map

[Fatty acid biosynthesis, elongation (module M00083, complete in this genome)]
Step 1: Acetyl-[acyl-carrier protein] + Malonyl-[acyl-carrier protein] <=> Acetoacetyl-[acp]. Acetyl-[acyl-carrier protein] + Malonyl-[acyl-carrier protein] <=> Acetoacetyl-[acp] + CO2 + Acyl-carrier protein (R04355, EC 2.3.1.179). Catalysed by 3-oxoacyl-[acyl-carrier-protein] synthase II: fabF (J4G78_01920).
Step 2: Acetoacetyl-[acp] <=> (3R)-3-Hydroxybutanoyl-[acyl-carrier protein]. (3R)-3-Hydroxybutanoyl-[acyl-carrier protein] + NADP+ <=> Acetoacetyl-[acp] + NADPH + H+ (R04533, EC 1.1.1.100). Catalysed by 3-oxoacyl-[acyl-carrier protein] reductase: fabG (J4G78_01935), J4G78_03400, J4G78_06965, J4G78_09030, J4G78_09610, J4G78_09865, J4G78_09910, J4G78_12845.
Step 3: (3R)-3-Hydroxybutanoyl-[acyl-carrier protein] <=> But-2-enoyl-[acyl-carrier protein]. (3R)-3-Hydroxybutanoyl-[acyl-carrier protein] <=> But-2-enoyl-[acyl-carrier protein] + H2O (R04428, EC 4.2.1.59). Catalysed by 3-hydroxyacyl-[acyl-carrier-protein] dehydratase: fabZ (J4G78_17400).
Step 4: But-2-enoyl-[acyl-carrier protein] <=> Butyryl-[acp]. Butyryl-[acp] + NAD+ <=> But-2-enoyl-[acyl-carrier protein] + NADH + H+ (R04429, EC 1.3.1.9). Catalysed by enoyl-[acyl-carrier protein] reductase I: fabI (J4G78_07700); enoyl-[acyl-carrier protein] reductase II: J4G78_05810. Alternatively: Butyryl-[acp] + NADP+ <=> But-2-enoyl-[acyl-carrier protein] + NADPH + H+ (R04430, EC 1.3.1.10). Catalysed by enoyl-[acyl-carrier protein] reductase I: fabI.
Step 5: Butyryl-[acp] + Malonyl-[acyl-carrier protein] <=> 3-Oxohexanoyl-[acp]. Butyryl-[acp] + Malonyl-[acyl-carrier protein] <=> 3-Oxohexanoyl-[acp] + CO2 + Acyl-carrier protein (R04952, EC 2.3.1.179). Catalysed by 3-oxoacyl-[acyl-carrier-protein] synthase II: fabF.
Step 6: 3-Oxohexanoyl-[acp] <=> (3R)-3-Hydroxyhexanoyl-[acyl-carrier protein]. (3R)-3-Hydroxyhexanoyl-[acyl-carrier protein] + NADP+ <=> 3-Oxohexanoyl-[acp] + NADPH + H+ (R04953, EC 1.1.1.100). Catalysed by 3-oxoacyl-[acyl-carrier protein] reductase: fabG, J4G78_03400, J4G78_06965, J4G78_09030, J4G78_09610, J4G78_09865, J4G78_09910, J4G78_12845.
Step 7: (3R)-3-Hydroxyhexanoyl-[acyl-carrier protein] <=> trans-Hex-2-enoyl-[acp]. (3R)-3-Hydroxyhexanoyl-[acyl-carrier protein] <=> trans-Hex-2-enoyl-[acp] + H2O (R04954, EC 4.2.1.59). Catalysed by 3-hydroxyacyl-[acyl-carrier-protein] dehydratase: fabZ.
Step 8: trans-Hex-2-enoyl-[acp] <=> Hexanoyl-[acp]. Hexanoyl-[acp] + NAD+ <=> trans-Hex-2-enoyl-[acp] + NADH + H+ (R04955, EC 1.3.1.9). Catalysed by enoyl-[acyl-carrier protein] reductase I: fabI; enoyl-[acyl-carrier protein] reductase II: J4G78_05810. Alternatively: Hexanoyl-[acp] + NADP+ <=> trans-Hex-2-enoyl-[acp] + NADPH + H+ (R04956, EC 1.3.1.10). Catalysed by enoyl-[acyl-carrier protein] reductase I: fabI.
Step 9: Hexanoyl-[acp] + Malonyl-[acyl-carrier protein] <=> 3-Oxooctanoyl-[acp]. Hexanoyl-[acp] + Malonyl-[acyl-carrier protein] <=> 3-Oxooctanoyl-[acp] + CO2 + Acyl-carrier protein (R04957, EC 2.3.1.179). Catalysed by 3-oxoacyl-[acyl-carrier-protein] synthase II: fabF.
Step 10: 3-Oxooctanoyl-[acp] <=> (3R)-3-Hydroxyoctanoyl-[acyl-carrier protein]. (3R)-3-Hydroxyoctanoyl-[acyl-carrier protein] + NADP+ <=> 3-Oxooctanoyl-[acp] + NADPH + H+ (R04536, EC 1.1.1.100). Catalysed by 3-oxoacyl-[acyl-carrier protein] reductase: fabG, J4G78_03400, J4G78_06965, J4G78_09030, J4G78_09610, J4G78_09865, J4G78_09910, J4G78_12845.
Step 11: (3R)-3-Hydroxyoctanoyl-[acyl-carrier protein] <=> trans-Oct-2-enoyl-[acp]. (3R)-3-Hydroxyoctanoyl-[acyl-carrier protein] <=> trans-Oct-2-enoyl-[acp] + H2O (R04537, EC 4.2.1.59). Catalysed by 3-hydroxyacyl-[acyl-carrier-protein] dehydratase: fabZ.
Step 12: trans-Oct-2-enoyl-[acp] <=> Octanoyl-[acp]. Octanoyl-[acp] + NAD+ <=> trans-Oct-2-enoyl-[acp] + NADH + H+ (R04958, EC 1.3.1.9). Catalysed by enoyl-[acyl-carrier protein] reductase I: fabI; enoyl-[acyl-carrier protein] reductase II: J4G78_05810. Alternatively: Octanoyl-[acp] + NADP+ <=> trans-Oct-2-enoyl-[acp] + NADPH + H+ (R04959, EC 1.3.1.10). Catalysed by enoyl-[acyl-carrier protein] reductase I: fabI.
Step 13: Octanoyl-[acp] + Malonyl-[acyl-carrier protein] <=> 3-Oxodecanoyl-[acp]. Octanoyl-[acp] + Malonyl-[acyl-carrier protein] <=> 3-Oxodecanoyl-[acp] + CO2 + Acyl-carrier protein (R04960, EC 2.3.1.179). Catalysed by 3-oxoacyl-[acyl-carrier-protein] synthase II: fabF.
Step 14: 3-Oxodecanoyl-[acp] <=> (3R)-3-Hydroxydecanoyl-[acyl-carrier protein]. (3R)-3-Hydroxydecanoyl-[acyl-carrier protein] + NADP+ <=> 3-Oxodecanoyl-[acp] + NADPH (R04534, EC 1.1.1.100). Catalysed by 3-oxoacyl-[acyl-carrier protein] reductase: fabG, J4G78_03400, J4G78_06965, J4G78_09030, J4G78_09610, J4G78_09865, J4G78_09910, J4G78_12845.
Step 15: (3R)-3-Hydroxydecanoyl-[acyl-carrier protein] <=> trans-Dec-2-enoyl-[acp]. (3R)-3-Hydroxydecanoyl-[acyl-carrier protein] <=> trans-Dec-2-enoyl-[acp] + H2O (R04535, EC 4.2.1.59). Catalysed by 3-hydroxyacyl-[acyl-carrier-protein] dehydratase: fabZ.
Step 16: trans-Dec-2-enoyl-[acp] <=> Decanoyl-[acp]. Decanoyl-[acp] + NAD+ <=> trans-Dec-2-enoyl-[acp] + NADH + H+ (R04961, EC 1.3.1.9). Catalysed by enoyl-[acyl-carrier protein] reductase I: fabI; enoyl-[acyl-carrier protein] reductase II: J4G78_05810. Alternatively: Decanoyl-[acp] + NADP+ <=> trans-Dec-2-enoyl-[acp] + NADPH + H+ (R04962, EC 1.3.1.10). Catalysed by enoyl-[acyl-carrier protein] reductase I: fabI.
Step 17: Decanoyl-[acp] + Malonyl-[acyl-carrier protein] <=> 3-Oxododecanoyl-[acp]. Decanoyl-[acp] + Malonyl-[acyl-carrier protein] <=> 3-Oxododecanoyl-[acp] + CO2 + Acyl-carrier protein (R04963, EC 2.3.1.179). Catalysed by 3-oxoacyl-[acyl-carrier-protein] synthase II: fabF.
Step 18: 3-Oxododecanoyl-[acp] <=> (3R)-3-Hydroxydodecanoyl-[acyl-carrier protein]. (3R)-3-Hydroxydodecanoyl-[acyl-carrier protein] + NADP+ <=> 3-Oxododecanoyl-[acp] + NADPH + H+ (R04964, EC 1.1.1.100). Catalysed by 3-oxoacyl-[acyl-carrier protein] reductase: fabG, J4G78_03400, J4G78_06965, J4G78_09030, J4G78_09610, J4G78_09865, J4G78_09910, J4G78_12845.
Step 19: (3R)-3-Hydroxydodecanoyl-[acyl-carrier protein] <=> trans-Dodec-2-enoyl-[acp]. (3R)-3-Hydroxydodecanoyl-[acyl-carrier protein] <=> trans-Dodec-2-enoyl-[acp] + H2O (R04965, EC 4.2.1.59). Catalysed by 3-hydroxyacyl-[acyl-carrier-protein] dehydratase: fabZ.
Step 20: trans-Dodec-2-enoyl-[acp] <=> Dodecanoyl-[acyl-carrier protein]. Dodecanoyl-[acyl-carrier protein] + NAD+ <=> trans-Dodec-2-enoyl-[acp] + NADH + H+ (R04724, EC 1.3.1.9). Catalysed by enoyl-[acyl-carrier protein] reductase I: fabI; enoyl-[acyl-carrier protein] reductase II: J4G78_05810. Alternatively: Dodecanoyl-[acyl-carrier protein] + NADP+ <=> trans-Dodec-2-enoyl-[acp] + NADPH + H+ (R04725, EC 1.3.1.10). Catalysed by enoyl-[acyl-carrier protein] reductase I: fabI.
Step 21: Dodecanoyl-[acyl-carrier protein] + Malonyl-[acyl-carrier protein] <=> 3-Oxotetradecanoyl-[acp]. Dodecanoyl-[acyl-carrier protein] + Malonyl-[acyl-carrier protein] <=> 3-Oxotetradecanoyl-[acp] + CO2 + Acyl-carrier protein (R04726, EC 2.3.1.179). Catalysed by 3-oxoacyl-[acyl-carrier-protein] synthase II: fabF.
Step 22: 3-Oxotetradecanoyl-[acp] <=> (3R)-3-Hydroxytetradecanoyl-[acyl-carrier protein]. (3R)-3-Hydroxytetradecanoyl-[acyl-carrier protein] + NADP+ <=> 3-Oxotetradecanoyl-[acp] + NADPH + H+ (R04566, EC 1.1.1.100). Catalysed by 3-oxoacyl-[acyl-carrier protein] reductase: fabG, J4G78_03400, J4G78_06965, J4G78_09030, J4G78_09610, J4G78_09865, J4G78_09910, J4G78_12845.
Step 23: (3R)-3-Hydroxytetradecanoyl-[acyl-carrier protein] <=> trans-Tetradec-2-enoyl-[acp]. (3R)-3-Hydroxytetradecanoyl-[acyl-carrier protein] <=> trans-Tetradec-2-enoyl-[acp] + H2O (R04568, EC 4.2.1.59). Catalysed by 3-hydroxyacyl-[acyl-carrier-protein] dehydratase: fabZ.
Step 24: trans-Tetradec-2-enoyl-[acp] <=> Tetradecanoyl-[acp]. Tetradecanoyl-[acp] + NAD+ <=> trans-Tetradec-2-enoyl-[acp] + NADH + H+ (R04966, EC 1.3.1.9). Catalysed by enoyl-[acyl-carrier protein] reductase I: fabI; enoyl-[acyl-carrier protein] reductase II: J4G78_05810. Alternatively: Tetradecanoyl-[acp] + NADP+ <=> trans-Tetradec-2-enoyl-[acp] + NADPH + H+ (R04967, EC 1.3.1.10). Catalysed by enoyl-[acyl-carrier protein] reductase I: fabI.
Step 25: Tetradecanoyl-[acp] + Malonyl-[acyl-carrier protein] <=> 3-Oxohexadecanoyl-[acp]. Tetradecanoyl-[acp] + Malonyl-[acyl-carrier protein] <=> 3-Oxohexadecanoyl-[acp] + CO2 + Acyl-carrier protein (R04968, EC 2.3.1.179). Catalysed by 3-oxoacyl-[acyl-carrier-protein] synthase II: fabF.
Step 26: 3-Oxohexadecanoyl-[acp] <=> (3R)-3-Hydroxypalmitoyl-[acyl-carrier protein]. (3R)-3-Hydroxypalmitoyl-[acyl-carrier protein] + NADP+ <=> 3-Oxohexadecanoyl-[acp] + NADPH + H+ (R04543, EC 1.1.1.100). Catalysed by 3-oxoacyl-[acyl-carrier protein] reductase: fabG, J4G78_03400, J4G78_06965, J4G78_09030, J4G78_09610, J4G78_09865, J4G78_09910, J4G78_12845.
Step 27: (3R)-3-Hydroxypalmitoyl-[acyl-carrier protein] <=> trans-Hexadec-2-enoyl-[acp]. (3R)-3-Hydroxypalmitoyl-[acyl-carrier protein] <=> trans-Hexadec-2-enoyl-[acp] + H2O (R04544, EC 4.2.1.59). Catalysed by 3-hydroxyacyl-[acyl-carrier-protein] dehydratase: fabZ.
Step 28: trans-Hexadec-2-enoyl-[acp] <=> Hexadecanoyl-[acp]. Hexadecanoyl-[acp] + NAD+ <=> trans-Hexadec-2-enoyl-[acp] + NADH + H+ (R04969, EC 1.3.1.9). Catalysed by enoyl-[acyl-carrier protein] reductase I: fabI; enoyl-[acyl-carrier protein] reductase II: J4G78_05810. Alternatively: Hexadecanoyl-[acp] + NADP+ <=> trans-Hexadec-2-enoyl-[acp] + NADPH + H+ (R04970, EC 1.3.1.10). Catalysed by enoyl-[acyl-carrier protein] reductase I: fabI.

[beta-Oxidation (module M00087, complete in this genome)]
Step 1: Palmitoyl-CoA <=> trans-Hexadec-2-enoyl-CoA. Palmitoyl-CoA + FAD <=> trans-Hexadec-2-enoyl-CoA + FADH2 (R01279, EC 1.3.8.7, 1.3.8.8). Catalysed by acyl-CoA dehydrogenase: J4G78_01950, J4G78_05090, J4G78_05105, J4G78_08960, J4G78_09505, J4G78_09855, J4G78_13330, J4G78_17080; long-chain-acyl-CoA dehydrogenase: J4G78_10610.
Step 2: trans-Hexadec-2-enoyl-CoA <=> (S)-3-Hydroxyhexadecanoyl-CoA. (S)-3-Hydroxyhexadecanoyl-CoA <=> trans-Hexadec-2-enoyl-CoA + H2O (R04738, EC 4.2.1.17). Catalysed by enoyl-CoA hydratase: J4G78_15530; 3-hydroxyacyl-CoA dehydrogenase / enoyl-CoA hydratase / 3-hydroxybutyryl-CoA epimerase: J4G78_10625.
Step 3: (S)-3-Hydroxyhexadecanoyl-CoA <=> 3-Oxopalmitoyl-CoA. (S)-3-Hydroxyhexadecanoyl-CoA + NAD+ <=> 3-Oxopalmitoyl-CoA + NADH + H+ (R04737, EC 1.1.1.35). Catalysed by 3-hydroxyacyl-CoA dehydrogenase / enoyl-CoA hydratase / 3-hydroxybutyryl-CoA epimerase: J4G78_10625; 3-hydroxyacyl-CoA dehydrogenase: J4G78_16455.
Step 4: 3-Oxopalmitoyl-CoA <=> Tetradecanoyl-CoA + Acetyl-CoA. Tetradecanoyl-CoA + Acetyl-CoA <=> CoA + 3-Oxopalmitoyl-CoA (R03991, EC 2.3.1.16). Catalysed by acetyl-CoA acyltransferase: J4G78_09795, J4G78_13655, J4G78_16470.
Step 5: Tetradecanoyl-CoA <=> trans-Tetradec-2-enoyl-CoA. Tetradecanoyl-CoA + FAD <=> trans-Tetradec-2-enoyl-CoA + FADH2 (R03990, EC 1.3.8.7, 1.3.8.8). Catalysed by acyl-CoA dehydrogenase: J4G78_01950, J4G78_05090, J4G78_05105, J4G78_08960, J4G78_09505, J4G78_09855, J4G78_13330, J4G78_17080; long-chain-acyl-CoA dehydrogenase: J4G78_10610.
Step 6: trans-Tetradec-2-enoyl-CoA <=> (S)-3-Hydroxytetradecanoyl-CoA. (S)-3-Hydroxytetradecanoyl-CoA <=> trans-Tetradec-2-enoyl-CoA + H2O (R04740, EC 4.2.1.17). Catalysed by enoyl-CoA hydratase: J4G78_15530; 3-hydroxyacyl-CoA dehydrogenase / enoyl-CoA hydratase / 3-hydroxybutyryl-CoA epimerase: J4G78_10625.
Step 7: (S)-3-Hydroxytetradecanoyl-CoA <=> 3-Oxotetradecanoyl-CoA. (S)-3-Hydroxytetradecanoyl-CoA + NAD+ <=> 3-Oxotetradecanoyl-CoA + NADH (R04739, EC 1.1.1.35). Catalysed by 3-hydroxyacyl-CoA dehydrogenase / enoyl-CoA hydratase / 3-hydroxybutyryl-CoA epimerase: J4G78_10625; 3-hydroxyacyl-CoA dehydrogenase: J4G78_16455.
Step 8: 3-Oxotetradecanoyl-CoA <=> Lauroyl-CoA + Acetyl-CoA. Lauroyl-CoA + Acetyl-CoA <=> CoA + 3-Oxotetradecanoyl-CoA (R03858, EC 2.3.1.16). Catalysed by acetyl-CoA acyltransferase: J4G78_09795, J4G78_13655, J4G78_16470.
Step 9: Lauroyl-CoA <=> 2-trans-Dodecenoyl-CoA. Lauroyl-CoA + FAD <=> 2-trans-Dodecenoyl-CoA + FADH2 (R03857, EC 1.3.8.7, 1.3.8.8). Catalysed by acyl-CoA dehydrogenase: J4G78_01950, J4G78_05090, J4G78_05105, J4G78_08960, J4G78_09505, J4G78_09855, J4G78_13330, J4G78_17080; long-chain-acyl-CoA dehydrogenase: J4G78_10610.
Step 10: 2-trans-Dodecenoyl-CoA <=> (S)-3-Hydroxydodecanoyl-CoA. (S)-3-Hydroxydodecanoyl-CoA <=> 2-trans-Dodecenoyl-CoA + H2O (R04170, EC 4.2.1.17). Catalysed by enoyl-CoA hydratase: J4G78_15530; 3-hydroxyacyl-CoA dehydrogenase / enoyl-CoA hydratase / 3-hydroxybutyryl-CoA epimerase: J4G78_10625.
Step 11: (S)-3-Hydroxydodecanoyl-CoA <=> 3-Oxododecanoyl-CoA. (S)-3-Hydroxydodecanoyl-CoA + NAD+ <=> 3-Oxododecanoyl-CoA + NADH + H+ (R04741, EC 1.1.1.35). Catalysed by 3-hydroxyacyl-CoA dehydrogenase / enoyl-CoA hydratase / 3-hydroxybutyryl-CoA epimerase: J4G78_10625; 3-hydroxyacyl-CoA dehydrogenase: J4G78_16455.
Step 12: 3-Oxododecanoyl-CoA <=> Decanoyl-CoA + Acetyl-CoA. Decanoyl-CoA + Acetyl-CoA <=> CoA + 3-Oxododecanoyl-CoA (R04742, EC 2.3.1.16). Catalysed by acetyl-CoA acyltransferase: J4G78_09795, J4G78_13655, J4G78_16470.
Step 13: Decanoyl-CoA <=> trans-Dec-2-enoyl-CoA. Decanoyl-CoA + FAD <=> trans-Dec-2-enoyl-CoA + FADH2 (R04754, EC 1.3.8.7, 1.3.8.8). Catalysed by acyl-CoA dehydrogenase: J4G78_01950, J4G78_05090, J4G78_05105, J4G78_08960, J4G78_09505, J4G78_09855, J4G78_13330, J4G78_17080; long-chain-acyl-CoA dehydrogenase: J4G78_10610.
Step 14: trans-Dec-2-enoyl-CoA <=> (S)-Hydroxydecanoyl-CoA. (S)-Hydroxydecanoyl-CoA <=> trans-Dec-2-enoyl-CoA + H2O (R04744, EC 4.2.1.17). Catalysed by enoyl-CoA hydratase: J4G78_15530; 3-hydroxyacyl-CoA dehydrogenase / enoyl-CoA hydratase / 3-hydroxybutyryl-CoA epimerase: J4G78_10625.
Step 15: (S)-Hydroxydecanoyl-CoA <=> 3-Oxodecanoyl-CoA. (S)-Hydroxydecanoyl-CoA + NAD+ <=> 3-Oxodecanoyl-CoA + NADH + H+ (R04743, EC 1.1.1.35). Catalysed by 3-hydroxyacyl-CoA dehydrogenase: J4G78_16455.
Step 16: 3-Oxodecanoyl-CoA <=> Octanoyl-CoA + Acetyl-CoA. Octanoyl-CoA + Acetyl-CoA <=> CoA + 3-Oxodecanoyl-CoA (R03778, EC 2.3.1.16). Catalysed by acetyl-CoA acyltransferase: J4G78_09795, J4G78_13655, J4G78_16470.
Step 17: Octanoyl-CoA <=> trans-Oct-2-enoyl-CoA. Octanoyl-CoA + FAD <=> trans-Oct-2-enoyl-CoA + FADH2 (R03777, EC 1.3.8.7, 1.3.8.8). Catalysed by acyl-CoA dehydrogenase: J4G78_01950, J4G78_05090, J4G78_05105, J4G78_08960, J4G78_09505, J4G78_09855, J4G78_13330, J4G78_17080; long-chain-acyl-CoA dehydrogenase: J4G78_10610.
Step 18: trans-Oct-2-enoyl-CoA <=> (S)-3-Hydroxyoctanoyl-CoA. (S)-3-Hydroxyoctanoyl-CoA <=> trans-Oct-2-enoyl-CoA + H2O (R04746, EC 4.2.1.17). Catalysed by enoyl-CoA hydratase: J4G78_15530; 3-hydroxyacyl-CoA dehydrogenase / enoyl-CoA hydratase / 3-hydroxybutyryl-CoA epimerase: J4G78_10625.
Step 19: (S)-3-Hydroxyoctanoyl-CoA <=> 3-Oxooctanoyl-CoA. (S)-3-Hydroxyoctanoyl-CoA + NAD+ <=> 3-Oxooctanoyl-CoA + NADH + H+ (R04745, EC 1.1.1.35). Catalysed by 3-hydroxyacyl-CoA dehydrogenase / enoyl-CoA hydratase / 3-hydroxybutyryl-CoA epimerase: J4G78_10625; 3-hydroxyacyl-CoA dehydrogenase: J4G78_16455.
Step 20: 3-Oxooctanoyl-CoA <=> Hexanoyl-CoA + Acetyl-CoA. Hexanoyl-CoA + Acetyl-CoA <=> CoA + 3-Oxooctanoyl-CoA (R04747, EC 2.3.1.16). Catalysed by acetyl-CoA acyltransferase: J4G78_09795, J4G78_13655, J4G78_16470.
Step 21: Hexanoyl-CoA <=> trans-Hex-2-enoyl-CoA. Hexanoyl-CoA + FAD <=> trans-Hex-2-enoyl-CoA + FADH2 (R04751, EC 1.3.8.7, 1.3.8.8). Catalysed by acyl-CoA dehydrogenase: J4G78_01950, J4G78_05090, J4G78_05105, J4G78_08960, J4G78_09505, J4G78_09855, J4G78_13330, J4G78_17080; long-chain-acyl-CoA dehydrogenase: J4G78_10610.
Step 22: trans-Hex-2-enoyl-CoA <=> (S)-Hydroxyhexanoyl-CoA. (S)-Hydroxyhexanoyl-CoA <=> trans-Hex-2-enoyl-CoA + H2O (R04749, EC 4.2.1.17). Catalysed by enoyl-CoA hydratase: J4G78_15530; 3-hydroxyacyl-CoA dehydrogenase / enoyl-CoA hydratase / 3-hydroxybutyryl-CoA epimerase: J4G78_10625.
Step 23: (S)-Hydroxyhexanoyl-CoA <=> 3-Oxohexanoyl-CoA. (S)-Hydroxyhexanoyl-CoA + NAD+ <=> 3-Oxohexanoyl-CoA + NADH + H+ (R04748, EC 1.1.1.35). Catalysed by 3-hydroxyacyl-CoA dehydrogenase / enoyl-CoA hydratase / 3-hydroxybutyryl-CoA epimerase: J4G78_10625; 3-hydroxyacyl-CoA dehydrogenase: J4G78_16455.
Step 24: 3-Oxohexanoyl-CoA <=> Butanoyl-CoA + Acetyl-CoA. Acetyl-CoA + Butanoyl-CoA <=> CoA + 3-Oxohexanoyl-CoA (R01177, EC 2.3.1.16, 2.3.1.9). Catalysed by acetyl-CoA C-acetyltransferase: J4G78_03030, J4G78_09765, J4G78_09795, J4G78_10620, J4G78_13655, J4G78_16470, J4G78_16475.
Step 25: Butanoyl-CoA <=> Crotonoyl-CoA. Butanoyl-CoA + FAD <=> FADH2 + Crotonoyl-CoA (R01175, EC 1.3.8.7). Catalysed by acyl-CoA dehydrogenase: J4G78_01950, J4G78_05090, J4G78_05105, J4G78_08960, J4G78_09505, J4G78_09855, J4G78_13330, J4G78_17080.
Step 26: Crotonoyl-CoA <=> (S)-3-Hydroxybutanoyl-CoA. (S)-3-Hydroxybutanoyl-CoA <=> Crotonoyl-CoA + H2O (R03026, EC 4.2.1.17). Catalysed by enoyl-CoA hydratase: J4G78_15530; 3-hydroxyacyl-CoA dehydrogenase / enoyl-CoA hydratase / 3-hydroxybutyryl-CoA epimerase: J4G78_10625.
Step 27: (S)-3-Hydroxybutanoyl-CoA <=> Acetoacetyl-CoA. (S)-3-Hydroxybutanoyl-CoA + NAD+ <=> Acetoacetyl-CoA + NADH + H+ (R01975, EC 1.1.1.35). Catalysed by 3-hydroxyacyl-CoA dehydrogenase / enoyl-CoA hydratase / 3-hydroxybutyryl-CoA epimerase: J4G78_10625; 3-hydroxyacyl-CoA dehydrogenase: J4G78_16455.
Step 28: Acetoacetyl-CoA <=> Acetyl-CoA. 2 Acetyl-CoA <=> CoA + Acetoacetyl-CoA (R00238, EC 2.3.1.16, 2.3.1.9). Catalysed by acetyl-CoA C-acetyltransferase: J4G78_03030, J4G78_09765, J4G78_09795, J4G78_10620, J4G78_13655, J4G78_16470, J4G78_16475.

[Citrate cycle (TCA cycle, Krebs cycle) (module M00009, complete in this genome)]
Step 1: Acetyl-CoA + Oxaloacetate <=> Citrate. Citrate + CoA <=> Acetyl-CoA + H2O + Oxaloacetate (R00351, EC 2.3.3.1). Catalysed by citrate synthase: J4G78_00240.
Step 2: Citrate <=> Isocitrate. Citrate <=> cis-Aconitate + H2O (R01325, EC 4.2.1.3). Catalysed by aconitate hydratase: acnA (J4G78_08915). Then: Isocitrate <=> cis-Aconitate + H2O (R01900, EC 4.2.1.3). Catalysed by aconitate hydratase: acnA. Alternatively: Citrate <=> Isocitrate (R01324, EC 4.2.1.3). Catalysed by aconitate hydratase: acnA.
Step 3: Isocitrate <=> 2-Oxoglutarate. Isocitrate + NADP+ <=> Oxalosuccinate + NADPH + H+ (R01899, EC 1.1.1.42). Catalysed by isocitrate dehydrogenase: J4G78_17325. Then: Oxalosuccinate <=> 2-Oxoglutarate + CO2 (R00268, EC 1.1.1.42). Catalysed by isocitrate dehydrogenase: J4G78_17325. Alternatively: Isocitrate + NADP+ <=> 2-Oxoglutarate + CO2 + NADPH + H+ (R00267, EC 1.1.1.42). Catalysed by isocitrate dehydrogenase: J4G78_17325.
Step 4: 2-Oxoglutarate + Enzyme N6-(lipoyl)lysine => [Dihydrolipoyllysine-residue succinyltransferase] S-succinyldihydrolipoyllysine. 2-Oxoglutarate + Thiamin diphosphate <=> 3-Carboxy-1-hydroxypropyl-ThPP + CO2 (R00621, EC 1.2.4.2). Catalysed by 2-oxoglutarate dehydrogenase E1 component: J4G78_11665. Then: 3-Carboxy-1-hydroxypropyl-ThPP + Enzyme N6-(lipoyl)lysine <=> [Dihydrolipoyllysine-residue succinyltransferase] S-succinyldihydrolipoyllysine + Thiamin diphosphate (R03316, EC 1.2.4.2). Catalysed by 2-oxoglutarate dehydrogenase E1 component: J4G78_11665. Alternatively: 2-Oxoglutarate + Enzyme N6-(lipoyl)lysine <=> [Dihydrolipoyllysine-residue succinyltransferase] S-succinyldihydrolipoyllysine + CO2 (R01700, EC 1.2.4.2). Catalysed by 2-oxoglutarate dehydrogenase E1 component: J4G78_11665.
Step 5: [Dihydrolipoyllysine-residue succinyltransferase] S-succinyldihydrolipoyllysine => Succinyl-CoA + Enzyme N6-(dihydrolipoyl)lysine. Succinyl-CoA + Enzyme N6-(dihydrolipoyl)lysine <=> CoA + [Dihydrolipoyllysine-residue succinyltransferase] S-succinyldihydrolipoyllysine (R02570, EC 2.3.1.61). Catalysed by 2-oxoglutarate dehydrogenase E2 component (dihydrolipoamide succinyltransferase): odhB (J4G78_11670).
Step 6: Enzyme N6-(dihydrolipoyl)lysine <=> Enzyme N6-(lipoyl)lysine. Enzyme N6-(dihydrolipoyl)lysine + NAD+ <=> Enzyme N6-(lipoyl)lysine + NADH + H+ (R07618, EC 1.8.1.4). Catalysed by dihydrolipoyl dehydrogenase: lpdA (J4G78_01265), lpdA (J4G78_11680).
  Alternative to steps 4-5: 2-Oxoglutarate <=> Succinyl-CoA. 2 Reduced ferredoxin + Succinyl-CoA + CO2 + 2 H+ <=> 2 Oxidized ferredoxin + 2-Oxoglutarate + CoA (R01197, EC 1.2.7.11, 1.2.7.3). Catalysed by 2-oxoglutarate/2-oxoacid ferredoxin oxidoreductase subunit alpha: J4G78_17640; 2-oxoglutarate/2-oxoacid ferredoxin oxidoreductase subunit beta: J4G78_17645.
Step 7: Succinyl-CoA <=> Succinate. ATP + Succinate + CoA <=> ADP + Orthophosphate + Succinyl-CoA (R00405, EC 6.2.1.5). Catalysed by succinyl-CoA synthetase alpha subunit: sucD (J4G78_11655); succinyl-CoA synthetase beta subunit: sucC (J4G78_10425).
Step 8: Succinate <=> Fumarate. Quinone + Succinate <=> Hydroquinone + Fumarate (R02164, EC 1.3.5.1). Catalysed by succinate dehydrogenase flavoprotein subunit: J4G78_03385; succinate dehydrogenase iron-sulfur subunit: J4G78_11620; succinate dehydrogenase cytochrome b subunit: sdhC (J4G78_03395); succinate dehydrogenase membrane anchor subunit: sdhD (J4G78_03390).
Step 9: Fumarate <=> (S)-Malate. (S)-Malate <=> Fumarate + H2O (R01082, EC 4.2.1.2). Catalysed by fumarate hydratase, class I: J4G78_14890; fumarate hydratase, class II: fumC (J4G78_04960).
Step 10: (S)-Malate <=> Oxaloacetate. (S)-Malate + NAD+ <=> Oxaloacetate + NADH + H+ (R00342, EC 1.1.1.37). Catalysed by malate dehydrogenase: mdh (J4G78_11645).

[Tetrahydrofolate biosynthesis, GTP => THF (module M00126, complete in this genome)]
Step 1: GTP <=> Formamidopyrimidine nucleoside triphosphate. GTP + H2O <=> Formamidopyrimidine nucleoside triphosphate (R00428, EC 3.5.4.16). Catalysed by GTP cyclohydrolase IA: folE (J4G78_01995).
Step 2: Formamidopyrimidine nucleoside triphosphate <=> 2,5-Diaminopyrimidine nucleoside triphosphate. Formamidopyrimidine nucleoside triphosphate + H2O <=> 2,5-Diaminopyrimidine nucleoside triphosphate + Formate (R05046, EC 3.5.4.16). Catalysed by GTP cyclohydrolase IA: folE.
Step 3: 2,5-Diaminopyrimidine nucleoside triphosphate <=> 2,5-Diamino-6-(5'-triphosphoryl-3',4'-trihydroxy-2'-oxopentyl)-amino-4-oxopyrimidine (R05048, EC 3.5.4.16). Catalysed by GTP cyclohydrolase IA: folE.
Step 4: 2,5-Diamino-6-(5'-triphosphoryl-3',4'-trihydroxy-2'-oxopentyl)-amino-4-oxopyrimidine <=> 7,8-Dihydroneopterin 3'-triphosphate. 7,8-Dihydroneopterin 3'-triphosphate + H2O <=> 2,5-Diamino-6-(5'-triphosphoryl-3',4'-trihydroxy-2'-oxopentyl)-amino-4-oxopyrimidine (R04639, EC 3.5.4.16). Catalysed by GTP cyclohydrolase IA: folE.
Step 5: 7,8-Dihydroneopterin 3'-triphosphate <=> Dihydroneopterin phosphate. Reaction R04638.
Step 6: Dihydroneopterin phosphate <=> 7,8-Dihydroneopterin. Reaction R04621.
  Alternative to steps 5-6: 7,8-Dihydroneopterin 3'-triphosphate <=> 7,8-Dihydroneopterin. 7,8-Dihydroneopterin 3'-triphosphate + 3 H2O <=> 7,8-Dihydroneopterin + 3 Orthophosphate (R04620, EC 3.1.3.1). Catalysed by alkaline phosphatase D: J4G78_04820, J4G78_16440.
Step 7: 7,8-Dihydroneopterin <=> 6-(Hydroxymethyl)-7,8-dihydropterin. 7,8-Dihydroneopterin <=> Glycolaldehyde + 6-(Hydroxymethyl)-7,8-dihydropterin (R03504, EC 4.1.2.25). Catalysed by 7,8-dihydroneopterin aldolase/epimerase/oxygenase: J4G78_14015.
Step 8: 6-(Hydroxymethyl)-7,8-dihydropterin <=> 6-Hydroxymethyl-7,8-dihydropterin diphosphate. ATP + 6-(Hydroxymethyl)-7,8-dihydropterin <=> AMP + 6-Hydroxymethyl-7,8-dihydropterin diphosphate (R03503, EC 2.7.6.3). Catalysed by 2-amino-4-hydroxy-6-hydroxymethyldihydropteridine diphosphokinase: folK (J4G78_04260).
Step 9: From the product of step 7: 6-(Hydroxymethyl)-7,8-dihydropterin <=> Dihydropteroate. 6-(Hydroxymethyl)-7,8-dihydropterin + 4-Aminobenzoate <=> Dihydropteroate + H2O (R03066, EC 2.5.1.15). Catalysed by dihydropteroate synthase: folP (J4G78_03225).
Step 10: From the product of step 8: 6-Hydroxymethyl-7,8-dihydropterin diphosphate <=> Dihydropteroate. 6-Hydroxymethyl-7,8-dihydropterin diphosphate + 4-Aminobenzoate <=> Diphosphate + Dihydropteroate (R03067, EC 2.5.1.15). Catalysed by dihydropteroate synthase: folP.
Step 11: Dihydropteroate <=> Dihydrofolate. ATP + Dihydropteroate + L-Glutamate <=> ADP + Orthophosphate + Dihydrofolate (R02237, EC 6.3.2.12, 6.3.2.17). Catalysed by dihydrofolate synthase / folylpolyglutamate synthase: J4G78_17780.
Step 12: Dihydrofolate <=> Tetrahydrofolate. Tetrahydrofolate + NAD+ <=> Dihydrofolate + NADH + H+ (R00936, EC 1.5.1.3). Catalysed by dihydrofolate reductase: J4G78_09565. Alternatively: Tetrahydrofolate + NADP+ <=> Dihydrofolate + NADPH + H+ (R00939, EC 1.5.1.3). Catalysed by dihydrofolate reductase: J4G78_09565.

[De novo purine biosynthesis, PRPP + glutamine => IMP (module M00048, complete in this genome)]
Step 1: 5-Phospho-alpha-D-ribose 1-diphosphate + L-Glutamine <=> 5-Phosphoribosylamine. 5-Phosphoribosylamine + Diphosphate + L-Glutamate <=> L-Glutamine + 5-Phospho-alpha-D-ribose 1-diphosphate + H2O (R01072, EC 2.4.2.14). Catalysed by amidophosphoribosyltransferase: J4G78_17680.
Step 2: 5-Phosphoribosylamine <=> 5'-Phosphoribosylglycinamide. ATP + 5-Phosphoribosylamine + Glycine <=> ADP + Orthophosphate + 5'-Phosphoribosylglycinamide (R04144, EC 6.3.4.13). Catalysed by phosphoribosylamine---glycine ligase: purD (J4G78_05255).
Step 3: 5'-Phosphoribosylglycinamide <=> 5'-Phosphoribosyl-N-formylglycinamide. 10-Formyltetrahydrofolate + 5'-Phosphoribosylglycinamide <=> Tetrahydrofolate + 5'-Phosphoribosyl-N-formylglycinamide (R04325, EC 2.1.2.2). Catalysed by phosphoribosylglycinamide formyltransferase 1: J4G78_04400. Alternatively: Formate + ATP + 5'-Phosphoribosylglycinamide <=> ADP + Orthophosphate + 5'-Phosphoribosyl-N-formylglycinamide (R06974, EC 6.3.1.21). Catalysed by phosphoribosylglycinamide formyltransferase 2: purT (J4G78_15300).
Step 4: 5'-Phosphoribosyl-N-formylglycinamide <=> 2-(Formamido)-N1-(5'-phosphoribosyl)acetamidine. ATP + 5'-Phosphoribosyl-N-formylglycinamide + L-Glutamine + H2O <=> ADP + Orthophosphate + 2-(Formamido)-N1-(5'-phosphoribosyl)acetamidine + L-Glutamate (R04463, EC 6.3.5.3). Catalysed by phosphoribosylformylglycinamidine synthase subunit PurS: purS (J4G78_08515); phosphoribosylformylglycinamidine synthase subunit PurQ / glutaminase: purQ (J4G78_08520); phosphoribosylformylglycinamidine synthase subunit PurL: purL (J4G78_16145).
Step 5: 2-(Formamido)-N1-(5'-phosphoribosyl)acetamidine <=> Aminoimidazole ribotide. ATP + 2-(Formamido)-N1-(5'-phosphoribosyl)acetamidine <=> ADP + Orthophosphate + Aminoimidazole ribotide (R04208, EC 6.3.3.1). Catalysed by phosphoribosylformylglycinamidine cyclo-ligase: J4G78_04395.
Step 6: Aminoimidazole ribotide <=> 5-Carboxyamino-1-(5-phospho-D-ribosyl)imidazole. ATP + Aminoimidazole ribotide + HCO3- <=> ADP + Orthophosphate + 5-Carboxyamino-1-(5-phospho-D-ribosyl)imidazole (R07404, EC 6.3.4.18). Catalysed by 5-(carboxyamino)imidazole ribonucleotide synthase: J4G78_09560.
Step 7: 5-Carboxyamino-1-(5-phospho-D-ribosyl)imidazole <=> 1-(5-Phospho-D-ribosyl)-5-amino-4-imidazolecarboxylate (R07405, EC 5.4.99.18). Catalysed by 5-(carboxyamino)imidazole ribonucleotide mutase: purE (J4G78_09555).
Step 8: 1-(5-Phospho-D-ribosyl)-5-amino-4-imidazolecarboxylate <=> 1-(5'-Phosphoribosyl)-5-amino-4-(N-succinocarboxamide)-imidazole. ATP + 1-(5-Phospho-D-ribosyl)-5-amino-4-imidazolecarboxylate + L-Aspartate <=> ADP + Orthophosphate + 1-(5'-Phosphoribosyl)-5-amino-4-(N-succinocarboxamide)-imidazole (R04591, EC 6.3.2.6). Catalysed by phosphoribosylaminoimidazole-succinocarboxamide synthase: J4G78_08500.
Step 9: 1-(5'-Phosphoribosyl)-5-amino-4-(N-succinocarboxamide)-imidazole <=> 1-(5'-Phosphoribosyl)-5-amino-4-imidazolecarboxamide. 1-(5'-Phosphoribosyl)-5-amino-4-(N-succinocarboxamide)-imidazole <=> Fumarate + 1-(5'-Phosphoribosyl)-5-amino-4-imidazolecarboxamide (R04559, EC 4.3.2.2). Catalysed by adenylosuccinate lyase: J4G78_17815.
Step 10: 1-(5'-Phosphoribosyl)-5-amino-4-imidazolecarboxamide <=> 1-(5'-Phosphoribosyl)-5-formamido-4-imidazolecarboxamide. 10-Formyltetrahydrofolate + 1-(5'-Phosphoribosyl)-5-amino-4-imidazolecarboxamide <=> Tetrahydrofolate + 1-(5'-Phosphoribosyl)-5-formamido-4-imidazolecarboxamide (R04560, EC 2.1.2.3). Catalysed by phosphoribosylaminoimidazolecarboxamide formyltransferase / IMP cyclohydrolase: purH (J4G78_09615).
Step 11: 1-(5'-Phosphoribosyl)-5-formamido-4-imidazolecarboxamide <=> IMP. IMP + H2O <=> 1-(5'-Phosphoribosyl)-5-formamido-4-imidazolecarboxamide (R01127, EC 3.5.4.10). Catalysed by phosphoribosylaminoimidazolecarboxamide formyltransferase / IMP cyclohydrolase: purH.

[Valine/isoleucine biosynthesis, pyruvate => valine / 2-oxobutanoate => isoleucine (module M00019, complete in this genome)]
Step 1: Pyruvate <=> (S)-2-Acetolactate. (S)-2-Acetolactate + CO2 <=> 2 Pyruvate (R00226, EC 2.2.1.6). Catalysed by acetolactate synthase I/II/III large subunit: J4G78_01850, J4G78_14035, J4G78_15000, J4G78_16805; acetolactate synthase I/III small subunit: ilvN (J4G78_01855).
Step 2: (S)-2-Acetolactate <=> 3-Hydroxy-3-methyl-2-oxobutanoic acid (R05071, EC 1.1.1.86). Catalysed by ketol-acid reductoisomerase: ilvC (J4G78_01865).
Step 3: 3-Hydroxy-3-methyl-2-oxobutanoic acid => (R)-2,3-Dihydroxy-3-methylbutanoate. (R)-2,3-Dihydroxy-3-methylbutanoate + NADP+ <=> 3-Hydroxy-3-methyl-2-oxobutanoic acid + NADPH + H+ (R04440, EC 1.1.1.86). Catalysed by ketol-acid reductoisomerase: ilvC.
  Alternative to steps 2-3: (S)-2-Acetolactate => (R)-2,3-Dihydroxy-3-methylbutanoate. (R)-2,3-Dihydroxy-3-methylbutanoate + NADP+ <=> (S)-2-Acetolactate + NADPH + H+ (R04439, EC 1.1.1.86). Catalysed by ketol-acid reductoisomerase: ilvC.
Step 4: (R)-2,3-Dihydroxy-3-methylbutanoate <=> 3-Methyl-2-oxobutanoic acid. (R)-2,3-Dihydroxy-3-methylbutanoate <=> 3-Methyl-2-oxobutanoic acid + H2O (R04441, EC 4.2.1.9). Catalysed by dihydroxy-acid dehydratase: ilvD (J4G78_01490).
Step 5: 3-Methyl-2-oxobutanoic acid <=> L-Valine. L-Valine + 2-Oxoglutarate <=> 3-Methyl-2-oxobutanoic acid + L-Glutamate (R01214, EC 2.6.1.42). Catalysed by branched-chain amino acid aminotransferase: J4G78_01250.
Step 6: New starting compound: 2-Oxobutanoate <=> (S)-2-Aceto-2-hydroxybutanoate. Pyruvate + 2-Oxobutanoate <=> (S)-2-Aceto-2-hydroxybutanoate + CO2 (R08648, EC 2.2.1.6). Catalysed by acetolactate synthase I/II/III large subunit: J4G78_01850, J4G78_14035, J4G78_15000, J4G78_16805; acetolactate synthase I/III small subunit: ilvN.
Step 7: (S)-2-Aceto-2-hydroxybutanoate <=> (R)-3-Hydroxy-3-methyl-2-oxopentanoate (R05069, EC 1.1.1.86). Catalysed by ketol-acid reductoisomerase: ilvC.
Step 8: (R)-3-Hydroxy-3-methyl-2-oxopentanoate => (R)-2,3-Dihydroxy-3-methylpentanoate. (R)-2,3-Dihydroxy-3-methylpentanoate + NADP+ <=> (R)-3-Hydroxy-3-methyl-2-oxopentanoate + NADPH + H+ (R05068, EC 1.1.1.86). Catalysed by ketol-acid reductoisomerase: ilvC.
Step 9: (R)-2,3-Dihydroxy-3-methylpentanoate <=> (S)-3-Methyl-2-oxopentanoic acid. (R)-2,3-Dihydroxy-3-methylpentanoate <=> (S)-3-Methyl-2-oxopentanoic acid + H2O (R05070, EC 4.2.1.9). Catalysed by dihydroxy-acid dehydratase: ilvD.
Step 10: (S)-3-Methyl-2-oxopentanoic acid <=> L-Isoleucine. L-Isoleucine + 2-Oxoglutarate <=> (S)-3-Methyl-2-oxopentanoic acid + L-Glutamate (R02199, EC 2.6.1.42). Catalysed by branched-chain amino acid aminotransferase: J4G78_01250.

[Histidine biosynthesis, PRPP => histidine (module M00026, complete in this genome)]
Step 1: 5-Phospho-alpha-D-ribose 1-diphosphate <=> 1-(5-Phospho-D-ribosyl)-ATP. 1-(5-Phospho-D-ribosyl)-ATP + Diphosphate <=> ATP + 5-Phospho-alpha-D-ribose 1-diphosphate (R01071, EC 2.4.2.17). Catalysed by ATP phosphoribosyltransferase: J4G78_15090.
Step 2: 1-(5-Phospho-D-ribosyl)-ATP <=> Phosphoribosyl-AMP. 1-(5-Phospho-D-ribosyl)-ATP + H2O <=> Phosphoribosyl-AMP + Diphosphate (R04035, EC 3.6.1.31). Catalysed by phosphoribosyl-ATP pyrophosphohydrolase: J4G78_04925.
Step 3: Phosphoribosyl-AMP <=> 5-(5-Phospho-D-ribosylaminoformimino)-1-(5-phosphoribosyl)-imidazole-4-carboxamide. Phosphoribosyl-AMP + H2O <=> 5-(5-Phospho-D-ribosylaminoformimino)-1-(5-phosphoribosyl)-imidazole-4-carboxamide (R04037, EC 3.5.4.19). Catalysed by phosphoribosyl-AMP cyclohydrolase: hisI (J4G78_17685).
Step 4: 5-(5-Phospho-D-ribosylaminoformimino)-1-(5-phosphoribosyl)-imidazole-4-carboxamide <=> N-(5'-Phospho-D-1'-ribulosylformimino)-5-amino-1-(5''-phospho-D-ribosyl)-4-imidazolecarboxamide (R04640, EC 5.3.1.16). Catalysed by phosphoribosylformimino-5-aminoimidazole carboxamide ribotide isomerase: hisA (J4G78_04940).
